Chloroalkane and chloroalkene degradation in Streptococcus suis (strain GZ1)
Subsystem of Path2Models BMID000000142704, a genome-scale metabolic model of Streptococcus suis (strain GZ1). It holds 2 reactions and 2 genes.
The model assigns no subsystems; reactions are grouped by the KEGG pathway of their KEGG reaction, so a group may be only a fragment of its pathway. Arrows are two-way because the pipeline did not curate directions.

1. trans-3-Chloro-2-propene-1-ol:NAD+ oxidoreductase, EC 1.1.1.1
   H(+) + NADH(2-) + trans-3-Chloroallyl aldehyde ⇌ 3-chloroprop-2-en-1-ol + NAD(+)  (intracellular)
   Genes: SSGZ1_0255 or SSGZ1_0257

2. cis-3-chloro-2-propene-1-ol:NAD+ oxidoreductase, EC 1.1.1.1
   H(+) + NADH(2-) + cis-3-Chloroallyl aldehyde ⇌ cis-3-chloroprop-2-en-1-ol + NAD(+)  (intracellular)
   Genes: SSGZ1_0255 or SSGZ1_0257

Genes: SSGZ1_0255, SSGZ1_0257